# Phenylalanine Metabolism (SMP0425694)

Organism: Methylibium sp. Pch-M
Category: Metabolite Pathway / Metabolic
Propagated by homology from SMP0000938

## Description
The pathways of the metabolism of phenylalaline begins with the conversion of chorismate to prephenate through a P-protein (chorismate mutase:pheA). Prephenate then interacts with a hydrogen ion through the same previous enzyme resulting in a release of carbon dioxide, water and a phenolpyruvic acid. Three enzymes those enconde by tyrB, aspC and ilvE are involved in catalyzing the third step of these pathways, all three can contribute to the synthesis of phenylalanine: only tyrB and aspC contribute to biosynthesis of tyrosine. Phenolpyruvic acid can also be obtained from a reversivle reaction with ammonia, a reduced acceptor and a D-amino acid dehydrogenase, resulting in a water, an acceptor and a D-phenylalanine, which can be then transported into the periplasmic space by aromatic amino acid exporter. L-phenylalanine also interacts in two reversible reactions, one involved with oxygen through a catalase peroxidase resulting in a carbon dioxide and 2-phenylacetamide. The other reaction involved an interaction with oxygen through a phenylalanine aminotransferase resulting in a oxoglutaric acid and phenylpyruvic acid. L-phenylalanine can be imported into the cytoplasm through an aromatic amino acid:H+ symporter AroP. The compound can also be imported into the periplasmic space through a transporter: L-amino acid efflux transporter.